One subsystem of Carboxydothermus hydrogenoformans Z-2901 SEED model (ModelSEED/ProjectNotebooks), a genome-scale metabolic model of Carboxydothermus hydrogenoformans: 5 reactions and 11 genes.

1. L-aspartate:L-glutamine amido-ligase (AMP-forming), EC 6.3.5.4
   H2O + ATP + L-Aspartate + L-Glutamine -> PPi + AMP + L-Glutamate + L-Asparagine  (cytosol)
   Genes: peg.734

2. L-Glutamate:NADP+ oxidoreductase (transaminating), EC 1.4.1.13
   NADP + 2 L-Glutamate <-> NADPH + 2-Oxoglutarate + L-Glutamine + H+  (cytosol)
   Genes: (peg.1642 and peg.623) or (peg.1642 and peg.627)

3. L-Aspartate:2-oxoglutarate aminotransferase, EC 2.6.1.1
   2-Oxoglutarate + L-Aspartate <-> L-Glutamate + Oxaloacetate  (cytosol)
   Genes: (peg.1224) or (peg.44) or (peg.745)

4. L-Glutamate:ammonia ligase (ADP-forming), EC 6.3.1.2
   ATP + NH3 + L-Glutamate -> ADP + Phosphate + L-Glutamine + H+  (cytosol)
   Genes: (peg.620) or (peg.626 and peg.688)

5. L-Glutamate racemase, EC 5.1.1.3
   L-Glutamate <-> D-Glutamate  (cytosol)
   Genes: peg.353

Subsystem: Glutamine, Glutamate, Aspartate and Asparagine Biosynthesis